Pseudomonas aeruginosa NCGM2 S1 (Bhagyasri20/ScRNA_seq): Inorganic Ion Transport and Metabolism
Organism: Pseudomonas aeruginosa
15 reactions and 5 genes.
The model file names no subsystems; reactions are grouped by the subsystem or pathway that their identifiers have in BiGG, VMH, KEGG or MetaCyc, so a group may be only a fragment of its pathway.

1. FMNH2-dependent monooxygenase, EC 1.14.14.5
   Reduced FMN + Isethionic acid + O2 => FMN + Glycolaldehyde + H+ + H2O + Sulfite  (cytosol)
   Genes: 1089456.5.peg.4563 or 1089456.5.peg.3601 or 1089456.5.peg.3603 or 1089456.5.peg.3048 or 1089456.5.peg.3344
   MetaNetX MNXR198775

2. FMNH2-dependent monooxygenase (methanesulfonate), EC 1.14.14.34, 1.14.14.5, 1.14.14.
   Reduced FMN + Methanesulfonate + O2 => Formaldehyde + FMN + H+ + H2O + Sulfite  (cytosol)
   Genes: 1089456.5.peg.4563 or 1089456.5.peg.3601 or 1089456.5.peg.3603 or 1089456.5.peg.3048 or 1089456.5.peg.3344
   KEGG R10206; MetaNetX MNXR198776

3. FMNH2-dependent monooxygenase (ethanesulfonate)
   Ethanesulfonate + Reduced FMN + O2 => Acetaldehyde + FMN + H+ + H2O + Sulfite  (cytosol)
   Genes: 1089456.5.peg.4563 or 1089456.5.peg.3601 or 1089456.5.peg.3603 or 1089456.5.peg.3048 or 1089456.5.peg.3344
   MetaNetX MNXR198779

4. FMNH2-dependent monooxygenase (butanesulfonate), EC 1.14.14.5
   Butanesulfonate + Reduced FMN + O2 => Butanal + FMN + H+ + H2O + Sulfite  (cytosol)
   Genes: 1089456.5.peg.4563 or 1089456.5.peg.3601 or 1089456.5.peg.3603 or 1089456.5.peg.3048 or 1089456.5.peg.3344
   MetaNetX MNXR198759

5. FMNH2-dependent monooxygenase (sulfoacetate)
   Reduced FMN + O2 + Sulfoacetate => FMN + Glyoxylate + H+ + H2O + Sulfite  (cytosol)
   Genes: 1089456.5.peg.4563 or 1089456.5.peg.3601 or 1089456.5.peg.3603 or 1089456.5.peg.3048 or 1089456.5.peg.3344
   MetaNetX MNXR198781

6. Iron (II) transport via ABC system, periplasmatic
   ATP-energy [cytosol] + Fe2+ [periplasm] + H2O [cytosol] => ADP [cytosol] + Fe2+ [cytosol] + H+ [cytosol] + phosphate [cytosol]
   MetaNetX MNXR99504

7. Iron (III) transport via ABC system, periplasmatic, EC 3.6.3.30
   ATP-energy [cytosol] + Fe3+ [periplasm] + H2O [cytosol] => ADP [cytosol] + Fe3+ [cytosol] + H+ [cytosol] + phosphate [cytosol]
   MetaNetX MNXR99525

8. Mercury (Hg+2) ABC transporter, periplasmatic
   ATP-energy [cytosol] + H2O [cytosol] + Hg2+ [cytosol] => ADP [cytosol] + H+ [cytosol] + Hg2+ [periplasm] + phosphate [cytosol]
   MetaNetX MNXR100623

9. Potassium proton antiporter irreversible, periplasmatic
   H+ [periplasm] + Potassium [cytosol] => H+ [cytosol] + Potassium [periplasm]
   Rhea 29467, 29468; MetaNetX MNXR100939

10. Sulfate transport in via proton symport, periplasmatic
   H+ [periplasm] + Sulfate [periplasm] <=> H+ [cytosol] + Sulfate [cytosol]
   Rhea 28574, 28575; MetaNetX MNXR104466

11. Zinc transport via ABC system, periplasmatic, EC 3.6.3.5
   ATP-energy [cytosol] + H2O [cytosol] + Zinc [periplasm] => ADP [cytosol] + H+ [cytosol] + phosphate [cytosol] + Zinc [cytosol]
   Rhea 29795, 29796; MetaNetX MNXR105281

12. Thiosulfate transport via ABC system, periplasmatic, EC 3.6.3.25
   ATP-energy [cytosol] + H2O [cytosol] + Thiosulfate(2-) [periplasm] => ADP [cytosol] + H+ [cytosol] + phosphate [cytosol] + Thiosulfate(2-) [cytosol]
   MetaNetX MNXR104964

13. O2 Transport (Diffusion), periplasmatic
   O2 [periplasm] <=> O2 [cytosol]
   MetaNetX MNXR102090

14. Nitrite transport in via proton symport, reversible, periplasmatic
   H+ [periplasm] + Nitrite [periplasm] <=> H+ [cytosol] + Nitrite [cytosol]
   MetaNetX MNXR101984

15. Nitrate transport in via nitrite antiport, periplasmatic
   Nitrite [cytosol] + Nitrate [periplasm] => Nitrite [periplasm] + Nitrate [cytosol]
   Rhea 28743, 28744; MetaNetX MNXR101995